One subsystem of Fischerella-sp-NIES-3754 (paromita98/RECONSTRUCTION-OF-GENOME-SCALE-METABOLIC-MODEL), a genome-scale metabolic model of an organism or community that the file does not name: 4 reactions and 15 genes.

1. ATP phosphohydrolase (protein-secreting), EC 7.1.2.2, 3.6.3.14
   H2O + ATP -> Phosphate + H+ + ADP  (cytosol)
   Genes: NZ_AP017305_1_3991529_3993037 or NZ_AP017305_1_1589378_1587714 or NZ_AP017305_1_1979844_1978474 or NZ_AP017305_1_2158480_2157734 or NZ_AP017305_1_2527697_2529160 or NZ_AP017305_1_2606310_2605150 or NZ_AP017305_1_3289421_3287631 or NZ_AP017305_1_3666786_3666019 or NZ_AP017305_1_3685748_3687217 or NZ_AP017305_1_459055_457340 or NZ_AP017305_1_4857315_4855636 or NZ_AP017305_1_5140669_5141430 or NZ_AP017305_1_5243425_5241941 or NZ_AP017305_1_5541099_5539606

2. UDP-N-acetyl-D-glucosamine 2-epimerase, EC 5.1.3.14
   H2O + UDP-N-acetylglucosamine -> UDP + N-Acetyl-D-mannosamine  (cytosol)
   Genes: NZ_AP017305_1_1913368_1912274

3. UDP-N-acetyl-D-glucosamine 2-epimerase, EC 5.1.3.14
   UDP-N-acetylglucosamine <-> UDP-N-acetyl-D-mannosamine  (cytosol)
   Genes: NZ_AP017305_1_1913368_1912274

4. N-acetyl-D-mannosamine N-acetylmannosaminohydrolase, EC 5.1.3.14
   H2O + UDP-N-acetyl-D-mannosamine -> UDP + N-Acetyl-D-mannosamine  (cytosol)
   Genes: NZ_AP017305_1_1913368_1912274

Subsystem: poly(ribitol phosphate) wall teichoic acid biosynthesis I (B. subtilis)